# De Novo Triacylglycerol Biosynthesis TG(i-20:0/21:0/i-22:0) (SMP0040154, PW041058)

Organism: Homo sapiens
Category: Metabolic

## Description
A triglyceride (TG, triacylglycerol, TAG, or triacylglyceride) is an ester derived from glycerol and three fatty acids. Triglycerides are the main constituents of body fat in humans and other animals, as well as vegetable fat. They are also present in the blood to enable the bidirectional transference of adipose fat and blood glucose from the liver, and are a major component of human skin oils. (Wikipedia) De novo biosynthesis of triglycerides is also known as the phosphatidic acid pathway, and it is mainly associated with the liver and adipose tissue. All membrane-localized enzymes are coloured dark green in the image. First, dihydroxyacetone phosphate (or glycerone phosphate) from glycolysis is used by the cytosolic enzyme glycerol-3-phosphate dehydrogenase [NAD(+)] to synthesize sn-glycerol 3-phosphate. Second, the mitochondrial outer membrane enzyme glycerol-3-phosphate acyltransferase esterifies an acyl-group to the sn-1 position of sn-glycerol 3-phosphate to form 1-acyl-sn-glycerol 3-phosphate (lysophosphatidic acid or LPA). The next three steps are localized to the endoplasmic reticulum membrane. The enzyme 1-acyl-sn-glycerol-3-phosphate acyltransferase converts LPA into phosphatidic acid (1,2-diacyl-sn-glycerol 3-phosphate) by esterifying an acyl-group to the sn-2 position of the glycerol backbone. Next, magnesium-dependent phosphatidate phosphatase catalyzes the conversion of phosphatidic acid into diacylglycerol. Last, the enzyme diacylglycerol O-acyltransferase synthesizes triacylglycerol from diacylglycerol and a fatty acyl-CoA.

## Reactions and transport
1. NADH + Dihydroxyacetone phosphate + Hydrogen Ion => NAD + Glycerol 3-phosphate; catalyst: Glycerol-3-phosphate dehydrogenase [NAD(+)], cytoplasmic (GPD1)
2. Isoeicosanoyl-CoA + Glycerol 3-phosphate => Coenzyme A + LPA(i-20:0/0:0); catalyst: Glycerol-3-phosphate acyltransferase 1, mitochondrial (GPAM)
3. LPA(i-20:0/0:0) + Heneicosanoyl-CoA => Coenzyme A + PA(i-20:0/21:0); catalyst: 1-acyl-sn-glycerol-3-phosphate acyltransferase alpha (AGPAT1)
4. Water + PA(i-20:0/21:0) => Phosphate + DG(i-20:0/21:0/0:0); catalyst: Phosphatidate phosphatase LPIN1 (LPIN1)
5. Isodocosanoyl-CoA + DG(i-20:0/21:0/0:0) => Coenzyme A + TG(i-20:0/21:0/i-22:0); catalyst: Diacylglycerol O-acyltransferase 1 (DGAT1)

## Linked pathways
Glycolysis via Dihydroxyacetone phosphate

## Proteins
Glycerol-3-phosphate acyltransferase 1, mitochondrial (GPAM, Q9HCL2); Glycerol-3-phosphate dehydrogenase [NAD(+)], cytoplasmic (GPD1, P21695); 1-acyl-sn-glycerol-3-phosphate acyltransferase alpha (AGPAT1, Q99943); Diacylglycerol O-acyltransferase 1 (DGAT1, O75907); Phosphatidate phosphatase LPIN1 (LPIN1, Q14693)

## Metabolites
Coenzyme A; DG(i-20:0/21:0/0:0); Dihydroxyacetone phosphate; Glycerol 3-phosphate; Heneicosanoyl-CoA; Hydrogen Ion; Isodocosanoyl-CoA; Isoeicosanoyl-CoA; LPA(i-20:0/0:0); NAD; NADH; PA(i-20:0/21:0); Phosphate; TG(i-20:0/21:0/i-22:0); Water

## References
PMID 18238778, PMID 21873652, PMID 16214399, PMID 8944226, PMID 24549054, PMID 7772607, PMID 14702039, PMID 17974005